A KEGG organism pathway
Organism: Burkholderia mallei SAVP1 (Prokaryotes > Bacteria > Betaproteobacteria > Burkholderia)
The steps and any description are KEGG's general ones. This genome's genes are matched to them by orthology.

## Reactions
Malonyl-CoA + Acyl-carrier protein => Malonyl-[acyl-carrier protein]. Malonyl-CoA + Acyl-carrier protein <=> CoA + Malonyl-[acyl-carrier protein] (R01626, EC 2.3.1.39). Catalysed by [acyl-carrier-protein] S-malonyltransferase: BMASAVP1_A1262, fabD (BMASAVP1_A2478).
Apo-[acyl-carrier protein] => Acyl-carrier protein. CoA + Apo-[acyl-carrier protein] <=> Adenosine 3',5'-bisphosphate + Acyl-carrier protein (R01625, EC 2.7.8.7). Catalysed by holo-[acyl-carrier protein] synthase: acpS (BMASAVP1_A2462).

## Compounds on the reference map, across all species
Acetyl-CoA; D-Glucose; Malonyl-CoA; Acyl-carrier protein; alpha,alpha-Trehalose; Malonyl-[acyl-carrier protein]; Long-chain acyl-CoA; Apo-[acyl-carrier protein]; Long-chain acyl-[acyl-carrier protein]; Very-long-chain acyl-CoA; Glucose monomycolate; Very-long-chain alpha-carboxyacyl-CoA; Long-chain 3-oxoacyl-[acyl-carrier protein]; Long-chain (3R)-3-hydroxyacyl-[acyl-carrier protein]; Long-chain trans-2-enoyl-[acyl-carrier protein]; Very-long-chain acyl-[acyl-carrier protein]; Very-long-chain 3-oxoacyl-[acyl-carrier protein]; Very-long-chain (3R)-3-hydroxyacyl-[acyl-carrier protein]; Very-long-chain trans-2-enoyl-[acyl-carrier protein]; Ultra-long-chain mono-unsaturated acyl-[acyl-carrier protein]; Ultra-long-chain mono-unsaturated 3-oxo-fatty acyl-[acyl-carrier protein]; Ultra-long-chain mono-unsaturated (3R)-3-hydroxyacyl-[acyl-carrier protein]; Ultra-long-chain mono-unsaturated trans-2-enoyl-[acyl-carrier protein]; Ultra-long-chain di-unsaturated acyl-[acyl-carrier protein]; Ultra-long-chain di-unsaturated 3-oxo-fatty acyl-[acyl-carrier protein]; Ultra-long-chain di-unsaturated (3R)-3-hydroxyacyl-[acyl-carrier protein]; Ultra-long-chain di-unsaturated trans-2-enoyl-[acyl-carrier protein]; Meromycolic acid; Meromycoloyl-[acp Pks13]; Trehalose mycolic-beta-ketoester; Trehalose monomycolate; Trehalose dimycolate; Mycolic acid; mAGP

Name of this pathway: Mycolic acid biosynthesis - Burkholderia mallei SAVP1
KEGG pathway bmv00074
Class: Metabolism > Lipid metabolism

Mycolic acids are alpha-alkyl, beta-hydroxy long-chain fatty acids, which are essential components of the cell walls of mycobacteria and related bacteria such as Nocardia and Rhodococcus. The structures of mycolic acids are composed of a meromycolic chain and an alpha-branch. Functional groups and carbon chain lengths vary depending on the genus, species and strain levels of bacteria. Corynebacteria also synthesize mycolic acids, called corynomycolic acids, which are shorter and less modified than mycobacterial mycolic acids. In mycobacteria, the biosynthetic pathway starts with de novo synthesis and elongation of fatty acids by FAS I and FAS II, respectively. FAS II products undergo further elongation, desaturation and modification to produce meromycolic acids, while carboxylation of very-long-chain acyl-CoA further elongated by FAS I yields carboxyacyl-CoA (alpha-branch). Mycolic beta-ketoester formed by condensation of the activated meromycolic chain and the carboxylated acyl chain, upon reduction, leads to the mature mycolate, TMM (trehalose monomycolate). Mycolyltransferase (Ag85) then catalyzes the transfer of a mycolate from TMM to the cell wall arabinogalactan and to other TMMs to form mAGP and TDM (trehalose dimycolate), respectively.

## Related pathways
Fatty acid biosynthesis; Starch and sucrose metabolism
